One subsystem of KBase model GCF_000179635.2, a genome-scale metabolic model of Hominimerdicola alba 7 = DSM 20455: 39 reactions and 35 genes.
The model file names no subsystems; reactions are grouped by the subsystem or pathway that their identifiers have in BiGG, VMH, KEGG or MetaCyc, so a group may be only a fragment of its pathway.

- H2O + Guanosine 3',5'-bis(diphosphate) → PPi + GDP in the cytosol. guanosine-3',5'-bis(diphosphate) 3'-diphosphohydrolase (EC 3.1.7.2), encoded by RUMAL_RS12960 and RUMAL_RS14560.
- ATP + AMP + H+ ⇌ 2 ADP in the cytosol. ATP:AMP phosphotransferase (EC 2.7.4.3), encoded by RUMAL_RS00300.
- H+ + 5'-Phosphoribosyl-4-carboxy-5-aminoimidazole → CO2 + AIR in the cytosol. 1-(5-Phospho-D-ribosyl)-5-amino-4-imidazolecarboxylate carboxy-lyase (EC 4.1.1.21), encoded by RUMAL_RS01295 or RUMAL_RS01295.
- ATP + 5'-Phosphoribosylformylglycinamidine ⇌ ADP + Phosphate + H+ + AIR in the cytosol. 2-(Formamido)-N1-(5-phosphoribosyl)acetamidine cyclo-ligase (ADP-forming) (EC 6.3.3.1), encoded by RUMAL_RS01315.
- GTP + trdrd → H2O + dGTP + trdox in the cytosol. 2'-Deoxyguanosine 5'-triphosphate:oxydized-thioredoxin 2'-oxidoreductase (EC 1.17.4.2), encoded by RUMAL_RS07125 and RUMAL_RS09495 and RUMAL_RS16080 and RUMAL_RS09405.
- H2O + dGTP ⇌ Deoxyguanosine + Triphosphate in the cytosol. dGTP triphosphohydrolase (EC 3.1.5.1), encoded by RUMAL_RS07705.
- Phosphate + Deoxyguanosine ⇌ Guanine + deoxyribose-1-phosphate in the cytosol. Deoxyguanosine:orthophosphate ribosyltransferase (EC 2.4.2.1, 2.4.2.4), encoded by RUMAL_RS14060.
- Phosphate + Guanosine ⇌ Guanine + Ribose 1-phosphate in the cytosol. guanosine:phosphate alpha-D-ribosyltransferase (EC 2.4.2.1, 2.4.2.15), encoded by RUMAL_RS14060.
- PRPP + Guanine → PPi + H+ + GMP in the cytosol. GMP:diphosphate 5-phospho-alpha-D-ribosyltransferase (EC 2.4.2.22, 2.4.2.7, 2.4.2.8), encoded by RUMAL_RS05915.
- ATP + H+ + GMP ⇌ ADP + GDP in the cytosol. ATP:GMP phosphotransferase (EC 2.7.4.8), encoded by RUMAL_RS09185.
- Phosphate + Inosine ⇌ HYXN + Ribose 1-phosphate in the cytosol. inosine:phosphate alpha-D-ribosyltransferase (EC 2.4.2.1, 2.4.2.15), encoded by RUMAL_RS14060.
- PRPP + HYXN → PPi + H+ + IMP in the cytosol. IMP:diphosphate phospho-D-ribosyltransferase (EC 2.4.2.8), encoded by RUMAL_RS05915.
- GTP + L-Aspartate + IMP → Phosphate + GDP + 2 H+ + Adenylosuccinate in the cytosol. IMP:L-aspartate ligase (GDP-forming) (EC 6.3.4.4), encoded by RUMAL_RS08970.
- Adenylosuccinate ⇌ AMP + Fumarate in the cytosol. N6-(1,2-dicarboxyethyl)AMP AMP-lyase (fumarate-forming) (EC 4.3.2.2), encoded by RUMAL_RS14895.
- SAICAR ⇌ H+ + Fumarate + AICAR in the cytosol. 1-(5'-Phosphoribosyl)-5-amino-4-(N-succinocarboxamide)-imidazole AMP-lyase (EC 4.3.2.2), encoded by RUMAL_RS14895.
- 10-Formyltetrahydrofolate + AICAR ⇌ Tetrahydrofolate + FAICAR in the cytosol. 10-Formyltetrahydrofolate:5'-phosphoribosyl-5-amino-4-imidazolecarboxamide formyltransferase (EC 2.1.2.3), encoded by RUMAL_RS01365.
- 10-Formyltetrahydrofolate + GAR ⇌ H+ + Tetrahydrofolate + N-Formyl-GAR in the cytosol. 10-Formyltetrahydrofolate:5'-phosphoribosylglycinamide formyltransferase (EC 2.1.2.2), encoded by RUMAL_RS01340.
- H2O + ATP + L-Glutamine + N-Formyl-GAR → ADP + Phosphate + L-Glutamate + H+ + 5'-Phosphoribosylformylglycinamidine in the cytosol. 5'-Phosphoribosylformylglycinamide:L-glutamine amido-ligase (ADP-forming) (EC 6.3.5.3), encoded by RUMAL_RS08845.
- H2O + IMP ⇌ FAICAR in the cytosol. IMP 1,2-hydrolase (decyclizing) (EC 2.1.2.3, 3.5.4.10), encoded by RUMAL_RS01365.
- H2O + NAD + IMP ⇌ NADH + H+ + XMP in the cytosol. IMP:NAD+ oxidoreductase (EC 1.1.1.205), encoded by RUMAL_RS08155 and RUMAL_RS16250.
- H2O + ATP + L-Glutamine + XMP → PPi + AMP + L-Glutamate + 3 H+ + GMP in the cytosol. Xanthosine-5'-phosphate:L-glutamine amido-ligase (AMP-forming) (EC 6.3.5.2), encoded by RUMAL_RS16245 and RUMAL_RS08220.
- Phosphate + Deoxyinosine ⇌ HYXN + deoxyribose-1-phosphate in the cytosol. Deoxyinosine:orthophosphate ribosyltransferase (EC 2.4.2.1, 2.4.2.4), encoded by RUMAL_RS14060.
- Phosphate + Deoxyadenosine ⇌ Adenine + deoxyribose-1-phosphate in the cytosol. Deoxyadenosine:orthophosphate ribosyltransferase (EC 2.4.2.1), encoded by RUMAL_RS14060.
- PRPP + Adenine → PPi + AMP + H+ in the cytosol. AMP:diphosphate phospho-D-ribosyltransferase (EC 2.4.2.7, 2.4.2.8), encoded by RUMAL_RS05930.
- Phosphate + Adenosine ⇌ Adenine + Ribose 1-phosphate in the cytosol. Adenosine:phosphate alpha-D-ribosyltransferase (EC 2.4.2.1), encoded by RUMAL_RS14060.
- Phosphate + Xanthosine ⇌ XAN + Ribose 1-phosphate in the cytosol. Xanthosine:orthophosphate ribosyltransferase (EC 2.4.2.-, 2.4.2.1), encoded by RUMAL_RS14060.
- PRPP + XAN → PPi + H+ + XMP in the cytosol. XMP:pyrophosphate phosphoribosyltransferase (EC 2.4.2.22, 2.4.2.8), encoded by RUMAL_RS05915.
- 5-Hydroxy-2-oxo-4-ureido-2,5-dihydro-1H-imidazole-5-carboxylate → CO2 + (R)-Allantoin in the cytosol. rxn04457, no gene assigned.
- H2O + L-Glutamine + PRPP → PPi + L-Glutamate + H+ + 5-Phosphoribosylamine in the cytosol. 5-phosphoribosylamine:diphosphate phospho-alpha-D-ribosyltransferase (glutamate-amidating) (EC 2.4.2.14), encoded by RUMAL_RS20040 and RUMAL_RS01310.
- ATP + Glycine + 5-Phosphoribosylamine → ADP + Phosphate + H+ + GAR in the cytosol. 5-Phospho-D-ribosylamine:glycine ligase (ADP-forming) (EC 6.3.4.13), encoded by RUMAL_RS01345.
- ATP + H+ + dGMP ⇌ ADP + dGDP in the cytosol. ATP:(d)GMP phosphotransferase (EC 2.7.4.12, 2.7.4.8), encoded by RUMAL_RS09185.
- ATP + L-Aspartate + 5'-Phosphoribosyl-4-carboxy-5-aminoimidazole → ADP + Phosphate + H+ + SAICAR in the cytosol. 1-(5-Phosphoribosyl)-5-amino-4-carboxyimidazole:L-aspartate ligase (ADP-forming) (EC 6.3.2.6), encoded by RUMAL_RS01305.
- H2O + ADPribose → AMP + 2 H+ + ribose-5-phosphate in the cytosol. ADPribose ribophosphohydrolase (EC 3.6.1.-, 3.6.1.13, 3.6.1.21), encoded by RUMAL_RS11775 and RUMAL_RS15895 and RUMAL_RS15395.
- ATP + GTP ⇌ AMP + 2 H+ + Guanosine 5'-triphosphate,3'-diphosphate in the cytosol. ATP:GTP 3'-diphosphotransferase (EC 2.7.6.5), encoded by RUMAL_RS08495 or RUMAL_RS14560 or RUMAL_RS19155.
- H2O + 2 H+ + Urea → CO2 + 2 NH3 in the cytosol. Urea amidohydrolase (EC 3.5.1.5), encoded by RUMAL_RS05090.
- ATP + H+ + dAMP ⇌ ADP + dADP in the cytosol. ATP:dAMP phosphotransferase (EC 2.7.4.11, 2.7.4.3), encoded by RUMAL_RS00300.
- H2O + H+ + Deoxyadenosine → NH3 + Deoxyinosine in the cytosol. Deoxyadenosine aminohydrolase (EC 3.5.4.4), encoded by RUMAL_RS06805 and RUMAL_RS07870.
- H2O + H+ + Adenosine → NH3 + Inosine in the cytosol. Adenosine aminohydrolase (EC 3.5.4.4), encoded by RUMAL_RS06805 and RUMAL_RS07870.
- ATP + trdrd → H2O + dATP + trdox in the cytosol. 2'-Deoxyadenosine 5'-triphosphate:oxydized-thioredoxin 2'-oxidoreductase (EC 1.17.4.2), encoded by RUMAL_RS07125 and RUMAL_RS09495 and RUMAL_RS16080 and RUMAL_RS09405.

Subsystem: Purine metabolism